2014_09_17_model (marichards/methanococcus): genome-scale metabolic model of an organism or community that the file does not name
File 2014_09_17_model.mat in the GitHub repository marichards/methanococcus.
M_maripaludis_probanno.xml

The model has 743 reactions, 742 metabolites and 470 genes. Metabolites by compartment: cytosol 699, extracellular space 43.
The model file names no subsystems; reactions are grouped by the subsystem or pathway that their identifiers have in BiGG, VMH, KEGG or MetaCyc, so a group may be only a fragment of its pathway.

Subsystems (reactions, genes):
- Reactions with no subsystem: 210, 122
- Transport: 47, 67
- Exchange and demand reactions: 47, 0
- Porphyrin and chlorophyll metabolism: 41, 30
- Purine metabolism: 31, 24
- Pyrimidine metabolism: 28, 24
- Phenylalanine, tyrosine and tryptophan biosynthesis: 19, 17
- Glycine, serine and threonine metabolism: 18, 14
- Lipopolysaccharide biosynthesis: 18, 4
- Cysteine and methionine metabolism: 17, 14
- Ubiquinone and other terpenoid-quinone biosynthesis: 15, 8
- Valine, leucine and isoleucine biosynthesis: 14, 10
- Glycolysis / Gluconeogenesis: 14, 15
- Methane metabolism: 14, 30
- Arginine and proline metabolism: 12, 8
- Pantothenate and CoA biosynthesis: 11, 9
- Histidine metabolism: 10, 12
- Terpenoid backbone biosynthesis: 10, 5
- Alanine, aspartate and glutamate metabolism: 9, 14
- Riboflavin metabolism: 9, 4
- Nicotinate and nicotinamide metabolism: 9, 6
- Lysine biosynthesis: 9, 5
- Amino sugar and nucleotide sugar metabolism: 8, 5
- Folate biosynthesis: 7, 3
- Citrate cycle (TCA cycle): 7, 8
- Thiamine metabolism: 6, 4
- Glutathione metabolism: 6, 6
- Pentose phosphate pathway: 5, 6
- Peptidoglycan biosynthesis: 4, 4
- Propanoate metabolism: 4, 1
- Biotin metabolism: 4, 4
- Streptomycin biosynthesis: 4, 2
- Valine, leucine and isoleucine degradation: 3, 1
- Vitamin B6 metabolism: 3, 3
- Pyruvate metabolism: 3, 3
- Nitrogen metabolism: 3, 8
- One carbon pool by folate: 3, 1
- D-Glutamine and D-glutamate metabolism: 3, 0
- Lysine degradation: 2, 1
- superpathway of chorismate metabolism: 2, 1
- D-Alanine metabolism: 2, 1
- Glycerolipid metabolism: 2, 1
- Glyoxylate and dicarboxylate metabolism: 2, 6
- long-chain fatty acid activation: 2, 1
- Pentose and glucuronate interconversions: 2, 2
- Fructose and mannose metabolism: 2, 3
- Fatty acid biosynthesis: 2, 2
- Phenylalanine metabolism: 2, 4
- Lipid A-core biosynthesis (E. coli K-12): 2, 0
- Taurine and hypotaurine metabolism: 2, 0
- beta-Alanine metabolism: 2, 1
- coenzyme M biosynthesis I: 2, 0
- Benzoate degradation: 1, 2
- Selenocompound metabolism: 1, 1
- Butanoate metabolism: 1, 1
- Carbon fixation in photosynthetic organisms: 1, 2
- superpathway of purine nucleotides de novo biosynthesis II: 1, 1
- superpathway of histidine, purine, and pyrimidine biosynthesis: 1, 2
- Synthesis and degradation of ketone bodies: 1, 1
- Galactose metabolism: 1, 1
- Polyketide sugar unit biosynthesis: 1, 1
- aerobic respiration I (cytochrome c): 1, 2
- enterobacterial common antigen biosynthesis: 1, 1
- rubber biosynthesis: 1, 1
- Carbon fixation pathways in prokaryotes: 1, 2
- (aminomethyl)phosphonate degradation: 1, 1
- aminopropanol phosphate biosynthesis II: 1, 0
- Tropane, piperidine and pyridine alkaloid biosynthesis: 1, 0
- Sulfur metabolism: 1, 1
- heptadecane biosynthesis: 1, 0
- L-lysine biosynthesis I: 1, 1
- L-isoleucine degradation I: 1, 1
- L-leucine degradation I: 1, 0
- Glycerophospholipid metabolism: 1, 0
- superpathway of (Kdo)2-lipid A biosynthesis: 1, 1
- ophiobolin F biosynthesis: 1, 1
- Fatty Acid Degradation: 1, 1
- Exchange: 1, 0
- glycolysis V (Pyrococcus): 1, 1
- mixed acid fermentation: 1, 1
- superpathway of branched chain amino acid biosynthesis: 1, 1
- Transport, extracellular: 1, 9

Biomass reaction GramNegativeBiomass auto biomass: 0.246697 L-Arginine + 0.00309647 CoA + 0.127801 L-Methionine + 35.5403 H2O + 0.427934 L-Alanine + 0.211073 L-Threonine + 0.00309647 NADP + 0.00309647 Mg + 0.00309647 Menaquinone_8 + 0.00309647 NAD + 0.00309647 Riboflavin + 40.1102 ATP + 0.200831 L-Aspartate + 0.50987 Glycine + 0.285438 L-Lysine + 0.179456 L-Serine + 0.00309647 Siroheme + 0.00309647 Fe2 + 0.0841036 CTP + 0.135407 GTP + 0.00309647 Putrescine + 0.00309647 Spermidine + 0.219088 L-Glutamate + 0.219088 L-Glutamine + 0.0214393 dATP + 0.0761465 L-Cysteine + 0.0214393 TTP + 0.375389 L-Leucine + 0.00309647 K + 0.00309647 S-Adenosyl-L-methionine + Protein_biosynthesis + 0.0908319 UTP + 0.120677 L-Tyrosine + DNA_replication + 0.00309647 Co2 + 0.200831 L-Asparagine + 0.00309647 FAD + 0.00309647 Ubiquinone-8 + 0.0250106 Bactoprenyl_diphosphate + 0.0472019 L-Tryptophan + 0.0106076 dCTP + 0.00309647 Pyridoxal_phosphate + 0.184355 L-Proline + 0.00309647 TPP + RNA_transcription + 0.241799 L-Isoleucine + 0.154519 L-Phenylalanine + 0.0106076 dGTP + 0.0792636 L-Histidine + 0.00309647 Cl- + 0.352233 L-Valine + 0.00309647 Sulfate + 0.00309647 2-Demethylmenaquinone_8 + 0.00309647 fe3 + 0.0250106 Peptidoglycan_polymer_n_subunits + 0.010648 Isoheptadecanoylcardiolipin_B._subtilis + 0.010648 Stearoylcardiolipin_B._subtilis + 0.010648 Diisoheptadecanoylphosphatidylethanolamine + 0.010648 Diisoheptadecanoylphosphatidylglycerol + 0.00309647 GSH + 0.010648 Dianteisoheptadecanoylphosphatidylethanolamine + 0.00309647 Ca2 + 0.010648 Dianteisoheptadecanoylphosphatidylglycerol + 0.00309647 5-Methyltetrahydrofolate + 0.00309647 Tetrahydrofolate + 0.0250106 core_oligosaccharide_lipid_A + 0.010648 Phosphatidylglycerol_dioctadecanoyl + 0.00309647 Calomide + 0.010648 Anteisoheptadecanoylcardiolipin_B._subtilis + 0.00309647 ACP + 0.010648 phosphatidylethanolamine_dioctadecanoyl + 0.00309647 10-Formyltetrahydrofolate + 0.00309647 Heme => 40 H + 39.9969 Phosphate + 40 ADP + 0.484612 PPi + 0.00309647 Dimethylbenzimidazole + 0.00309647 apo-ACP + Biomass + 0.0250106 Peptidoglycan_polymer_n-1_subunits + 0.00309647 Cobinamide